Carbon fixation in photosynthetic organisms in Eshraghiella crossota CAG:259
Subsystem of 1263062.0 (lanl/friendlyNets), a genome-scale metabolic model of Eshraghiella crossota CAG:259. It holds 3 reactions and 2 genes.
The model file names no subsystems; reactions are grouped by the subsystem or pathway that their identifiers have in BiGG, VMH, KEGG or MetaCyc, so a group may be only a fragment of its pathway.

reaction | equation | compartment | EC | gene rule | PMID
Sedoheptulose 1,7-bisphosphate D-glyceraldehyde-3-phosphate-lyase | Sedoheptulose 1,7-bisphosphate <=> D-Erythrose4-phosphate + Glycerone-phosphate | cytosol | 4.1.2.-, 4.1.2.13 | CCY77547.1 | -
D-Fructose 6-phosphate:D-glyceraldehyde-3-phosphate glycolaldehyde transferase | D-fructose-6-phosphate + Glyceraldehyde3-phosphate <=> D-Xylulose5-phosphate + D-Erythrose4-phosphate | cytosol | 2.2.1.1 | CCY76917.1 | -
Sedoheptulose 1,7-bisphosphate 1-phosphohydrolase | H2O + Sedoheptulose 1,7-bisphosphate => Phosphate + Sedoheptulose7-phosphate | cytosol | 3.1.3.11, 3.1.3.37 | - | -

Genes: CCY77547.1, CCY76917.1